AGORA2 Salmonella enterica subsp enterica serovar Newport str CVM 35185: Flavonoid, isoflavonoid, and polyphenol metabolism
Organism: Salmonella enterica subsp enterica serovar Newport str CVM 35185
22 reactions and 21 genes.

1. S-Adenosyl-L-methionine:zymosterol C-methyltransferase
   S-Adenosyl-L-methionine + zymosterol ⇌ S-Adenosyl-L-homocysteine + Fecosterol + H+  (cytosol)
   Genes: WP_000816247.1 or SEEN185_RS33675

2. S-Adenosyl-L-methionine: Cycloartenol Methyltransferase
   S-Adenosyl-L-methionine + Cycloartenol ⇌ 24-Methylenecycloartanol + S-Adenosyl-L-homocysteine + H+  (cytosol)
   Genes: WP_000816247.1 or SEEN185_RS33675

3. S-Adenosyl-L-methionine:cytochrome-c-L-lysine N6-methyltransferase
   Protein N6,N6-dimethyl-L-lysine + S-Adenosyl-L-methionine ⇌ Protein N6,N6,N6-trimethyl-L-lysine + S-Adenosyl-L-homocysteine  (cytosol)
   Genes: SEEN185_RS42720

4. S-Adenosyl-L-methionine:calmodulin-L-lysine N6-methyltransferase
   S-Adenosyl-L-methionine + Calmodulin L-lysine ⇌ S-Adenosyl-L-homocysteine + Calmodulin N6-methyl-L-lysine + H+  (cytosol)
   Genes: SEEN185_RS42720

5. S-adenosyl-L-methionine:16-methoxy-2,3-dihydro-3-hydroxytabersonine N-methyltransferase
   16-Methoxy-2,3-dihydro-3-hydroxytabersonine + S-Adenosyl-L-methionine ⇌ S-Adenosyl-L-homocysteine + Deacetoxyvindoline + H+  (cytosol)
   Genes: WP_000805487.1 or SEEN185_RS37725

6. S-Adenosyl-L-methionine:5,7,4-trihydroxyflavone 4-O-methyltransferase
   S-Adenosyl-L-methionine + Apigenin ⇌ Acacetin + S-Adenosyl-L-homocysteine + H+  (cytosol)
   Genes: SEEN185_RS30190 or WP_000098879.1

7. hydroxycinnamoyl-CoA:anthocyanidin 3,5-diglucoside 5-O-glucoside-6-O-hydroxycinnamoyltransferase
   Caffeoyl-CoA + Pelargonidin 3,5-di-beta-D-glucoside ⇌ CoA + H+ + Pelargonidin 3-glucoside 5-caffeoylglucoside  (cytosol)
   Genes: SEEN185_RS25765

8. hydroxycinnamoyl-CoA:anthocyanidin 3,5-diglucoside 5-O-glucoside-6-O-hydroxycinnamoyltransferase
   Caffeoyl-CoA + Delphinidin 3,5-diglucoside ⇌ CoA + Delphinidin 3-glucoside 5-caffoyl-glucoside + H+  (cytosol)
   Genes: SEEN185_RS25765

9. hydroxycinnamoyl-CoA:anthocyanidin 3,5-diglucoside 5-O-glucoside-6-O-hydroxycinnamoyltransferase
   4-coumaroyl-CoA(4-) + Pelargonidin 3,5-di-beta-D-glucoside ⇌ Pelargonidin 3-O-beta-D-glucoside 5-O-(6-coumaroyl-beta-D-glucoside) + CoA  (cytosol)
   Genes: SEEN185_RS25765

10. hydroxycinnamoyl-CoA:anthocyanidin 3,5-diglucoside 5-O-glucoside-6-O-hydroxycinnamoyltransferase
   4-coumaroyl-CoA(4-) + Delphinidin 3,5-diglucoside ⇌ Delphinidin 3-O-beta-D-glucoside 5-O-(6-coumaroyl-beta-D-glucoside) + CoA  (cytosol)
   Genes: SEEN185_RS25765

11. hydroxycinnamoyl-CoA:anthocyanidin 3,5-diglucoside 5-O-glucoside-6-O-hydroxycinnamoyltransferase
   Caffeoyl-CoA + Cyanin ⇌ Cyanidin 3-glucoside 5-caffeoylglucoside + CoA + H+  (cytosol)
   Genes: SEEN185_RS25765

12. hydroxycinnamoyl-CoA:anthocyanidin 3,5-diglucoside 5-O-glucoside-6-O-hydroxycinnamoyltransferase
   4-coumaroyl-CoA(4-) + Cyanin ⇌ Cyanidin 3-O-beta-D-glucoside 5-O-(6-coumaroyl-beta-D-glucoside) + CoA  (cytosol)
   Genes: SEEN185_RS25765

13. Kievitone-hydrate hydro-lyase
   Kievitone hydrate ⇌ H2O + Kievitone  (cytosol)
   Genes: SEEN185_RS44730

14. 4-Methylumbelliferyl-acetate acylhydrolase
   4-Methylumbelliferyl acetate + H2O ⇌ Acetate + H+ + Hymecromone  (cytosol)
   Genes: SEEN185_RS40105 or WP_000801775.1

15. Malonyl-CoA:anthranilate N-malonyltransferase
   anthranilate + Malonyl-CoA ⇌ CoA + N-Malonylanthranilate  (cytosol)
   Genes: WP_001186673.1 or SEEN185_RS37880

16. (R)-mandelate:NAD+ 2-oxidoreductase
   NAD+ + (R)-Mandelate ⇌ Benzoylformate + H+ + NADH  (cytosol)
   Genes: SEEN185_RS35205 or WP_001289138.1 or WP_000799940.1

17. RCH2NH2:oxygen oxidoreductase(deaminating)(flavin-containing)
   H2O + H+ + O2 + RCH2NH2 → Aldehyde + Hydrogen peroxide + Ammonium  (cytosol)
   Genes: WP_001094307.1

18. quercetin:oxygen 2,3-oxidoreductase (decyclizing)
   O2 + Quercetin ⇌ 2-Protocatechoylphloroglucinolcarboxylate + carbon monoxide  (cytosol)
   Genes: WP_000639789.1 or WP_000809969.1

19. (R)-(+)-Citronellal:NAD+ Oxidoreductase
   H2O + NAD+ + (R)-(+)-Citronellal ⇌ Citronellate + 2 H+ + NADH  (cytosol)
   Genes: WP_000799940.1 or SEEN185_RS35205 or WP_001289138.1

20. (S)-(-)-Citronellal:NAD+ Oxidoreductase
   H2O + NAD+ + (S)-3,7-Dimethyloct-6-enal ⇌ Citronellate + 2 H+ + NADH  (cytosol)
   Genes: SEEN185_RS35205 or WP_001289138.1 or WP_000799940.1

21. violaxanthin-neoxanthin isomerase (epoxide-opening)
   Violaxanthin ⇌ Neoxanthin  (cytosol)
   Genes: SEEN185_RS42595 or SEEN185_RS32315

22. violaxanthin-neoxanthin isomerase (epoxide-opening)
   9-cis-Neoxanthin ⇌ 9-cis-Violaxanthin  (cytosol)
   Genes: SEEN185_RS42595 or SEEN185_RS32315

Genes: WP_000816247.1, SEEN185_RS33675, SEEN185_RS42720, SEEN185_RS25765, SEEN185_RS44730, SEEN185_RS40105, WP_000801775.1, WP_001186673.1, SEEN185_RS37880, WP_000805487.1, SEEN185_RS37725, SEEN185_RS35205, WP_001289138.1, WP_000799940.1, WP_001094307.1, WP_000639789.1, WP_000809969.1, SEEN185_RS30190, WP_000098879.1, SEEN185_RS42595, SEEN185_RS32315